One subsystem of Lreu_IRT (Lactobacillus_reuteri_MM41A_GEM), a genome-scale metabolic model of Limosilactobacillus reuteri: 25 reactions and 38 genes.
The model file names no subsystems; reactions are grouped by the subsystem or pathway that their identifiers have in BiGG, VMH, KEGG or MetaCyc, so a group may be only a fragment of its pathway.

- 5-amino-1-(5-phospho-D-ribosyl)imidazole-4-carboxylate ⇌ 5-phosphoribosyl-5-carboxyaminoimidazole in the cytosol. Phosphoribosylaminoimidazole carboxylase (mutase rxn) (EC 5.4.99.18), encoded by LRIRT_RS00675.
- L-Aspartate + Carbamoyl phosphate → N-Carbamoyl-L-aspartate + H+ + Phosphate in the cytosol. Aspartate carbamoyltransferase (EC 2.1.3.2), encoded by (b4244_missing and LRIRT_RS00620) or LRIRT_RS00620.
- (S)-Dihydroorotate + H2O ⇌ N-Carbamoyl-L-aspartate + H+ in the cytosol. Dihydroorotase (EC 3.5.2.3), encoded by LRIRT_RS00625.
- ATP + L-Glutamine + H2O + UTP → ADP + CTP + L-Glutamate + 2 H+ + Phosphate in the cytosol. CTP synthase (glutamine) (EC 6.3.4.2), encoded by LRIRT_RS01180 or LRIRT_RS09945.
- (S)-Dihydroorotate + O2 ⇌ Hydrogen peroxide + Orotate in the cytosol. Dihydoorotic acid dehydrogenase  irreversible (EC 1.3.99.11), encoded by (LLMG_RS05610_missing and LRIRT_RS00630) or LLMG_RS04850_missing.
- Orotidine 5'-phosphate + Diphosphate ⇌ Orotate + 5-Phospho-alpha-D-ribose 1-diphosphate in the cytosol. Orotate phosphoribosyltransferase (EC 2.4.2.10), encoded by LRIRT_RS00640.
- L-Glutamine + H2O + 5-Phospho-alpha-D-ribose 1-diphosphate → L-Glutamate + Diphosphate + 5-Phospho-beta-D-ribosylamine in the cytosol. Glutamine phosphoribosyldiphosphate amidotransferase (EC 2.4.2.14), encoded by LRIRT_RS00710.
- ATP + Glycine + 5-Phospho-beta-D-ribosylamine → ADP + N1-(5-Phospho-D-ribosyl)glycinamide + H+ + Phosphate in the cytosol. Phosphoribosylglycinamide synthase (EC 6.3.4.13), encoded by LRIRT_RS00730.
- 10-Formyltetrahydrofolate + N1-(5-Phospho-D-ribosyl)glycinamide ⇌ N2-Formyl-N1-(5-phospho-D-ribosyl)glycinamide + H+ + 5,6,7,8-Tetrahydrofolate in the cytosol. Phosphoribosylglycinamide formyltransferase (EC 2.1.2.2), encoded by LRIRT_RS00720.
- ATP + N2-Formyl-N1-(5-phospho-D-ribosyl)glycinamide + L-Glutamine + H2O → ADP + 2-(Formamido)-N1-(5-phospho-D-ribosyl)acetamidine + L-Glutamate + 2 H+ + Phosphate in the cytosol. phosphoribosylformylglycinamidine synthase (EC 6.3.5.3), encoded by LRIRT_RS00705 and LRIRT_RS00700 and lp_2726_missing.
- ATP + 2-(Formamido)-N1-(5-phospho-D-ribosyl)acetamidine → ADP + 5-amino-1-(5-phospho-D-ribosyl)imidazole + H+ + Phosphate in the cytosol. Phosphoribosylaminoimidazole synthetase (EC 6.3.3.1), encoded by LRIRT_RS00715.
- 5-amino-1-(5-phospho-D-ribosyl)imidazole + ATP + Bicarbonate → 5-phosphoribosyl-5-carboxyaminoimidazole + ADP + H+ + Phosphate in the cytosol. Phosphoribosylaminoimidazole carboxylase (EC 6.3.4.18), encoded by LRIRT_RS00680.
- 10-Formyltetrahydrofolate + 5-Amino-1-(5-Phospho-D-ribosyl)imidazole-4-carboxamide ⇌ 5-Formamido-1-(5-phospho-D-ribosyl)imidazole-4-carboxamide + 5,6,7,8-Tetrahydrofolate in the cytosol. Phosphoribosylaminoimidazolecarboxamide formyltransferase (EC 2.1.2.3), encoded by LRIRT_RS00725.
- H2O + IMP ⇌ 5-Formamido-1-(5-phospho-D-ribosyl)imidazole-4-carboxamide in the cytosol. IMP cyclohydrolase (EC 2.1.2.3, 3.5.4.10), encoded by LRIRT_RS00725.
- H+ + Orotidine 5'-phosphate → CO2 + UMP in the cytosol. Orotidine-5'-phosphate decarboxylase (EC 4.1.1.23), encoded by LRIRT_RS00635.
- 5-amino-1-(5-phospho-D-ribosyl)imidazole-4-carboxylate + L-Aspartate + ATP ⇌ (S)-2-[5-Amino-1-(5-phospho-D-ribosyl)imidazole-4-carboxamido]succinate + ADP + H+ + Phosphate in the cytosol. Phosphoribosylaminoimidazolesuccinocarboxamide synthase (EC 6.3.2.6), encoded by LRIRT_RS00690.
- (S)-2-[5-Amino-1-(5-phospho-D-ribosyl)imidazole-4-carboxamido]succinate → 5-Amino-1-(5-Phospho-D-ribosyl)imidazole-4-carboxamide + Fumarate in the cytosol. Adenylosuccinate lyase (EC 4.3.2.2), encoded by LRIRT_RS00685.
- Alpha-D-Ribose 5-phosphate + Uracil ⇌ H2O + Pseudouridine 5 phosphate in the cytosol. YUMP synthetase, encoded by (LRIRT_RS07490 or LRIRT_RS03805 or llmg_2518_missing or LRIRT_RS03140 or LRIRT_RS04925 or LRIRT_RS09380 or LRIRT_RS04095) or (LRIRT_RS04925 or LRIRT_RS09380 or LRIRT_RS07490 or LRIRT_RS04095 or LRIRT_RS07860 or lp_1319_missing or LRIRT_RS03805 or LRIRT_RS03140).
- N6-(1,2-Dicarboxyethyl)-AMP → AMP + Fumarate in the cytosol. Adenylsuccinate lyase (EC 4.3.2.2), encoded by LRIRT_RS00685.
- L-Aspartate + GTP + IMP → N6-(1,2-Dicarboxyethyl)-AMP + GDP + 2 H+ + Phosphate in the cytosol. Adenylosuccinate synthase (EC 6.3.4.4), encoded by LRIRT_RS00355.
- DATP + GMP ⇌ DADP + GDP in the cytosol. Guanylate kinase  GMPdATP (EC 2.7.4.8), encoded by LRIRT_RS06050 or LRIRT_RS08435.
- GMP + 2 H+ + NADPH → IMP + NADP+ + Ammonium in the cytosol. GMP reductase (EC 1.7.1.7), encoded by LRIRT_RS00350.
- H2O + IMP + NAD+ → H+ + NADH + Xanthosine 5'-phosphate in the cytosol. IMP dehydrogenase (EC 1.1.1.205), encoded by LRIRT_RS00590.
- ATP + Ammonium + Xanthosine 5'-phosphate → AMP + GMP + 2 H+ + Diphosphate in the cytosol. GMP synthase (EC 6.3.5.2), encoded by LRIRT_RS08330.
- ATP + L-Glutamine + H2O + Xanthosine 5'-phosphate → AMP + L-Glutamate + GMP + 2 H+ + Diphosphate in the cytosol. GMP synthase (EC 6.3.5.2), encoded by LRIRT_RS08330 or LRIRT_RS09720.

Subsystem: Purine and Pyrimidine Biosynthesis